Transport in an organism or community that the file does not name
Subsystem of bg11-EX_photon_e:478.046-control_9h_30Context_Model (extrevaro/e-merlin), a genome-scale metabolic model of an organism or community that the file does not name. It holds 5 reactions and 24 genes.
The model file names no subsystems; reactions are grouped by the subsystem or pathway that their identifiers have in BiGG, VMH, KEGG or MetaCyc, so a group may be only a fragment of its pathway.

1. D-fructose transport in via proton symport (periplasm)
   H+ [periplasm] + D-Fructose [periplasm] → H+ [cytosol] + D-Fructose [cytosol]
   Genes: SGL_RS13045

2. Ammonia ireversible transport (periplasm)
   H+ [periplasm] + Ammonium [periplasm] → H+ [cytosol] + Ammonium [cytosol]
   Genes: SGL_RS03810 or SGL_RS15695 or SGL_RS16895

3. Photon transport ext
   Light [extracellular space] ⇌ Light [periplasm]

4. Photon transport pp
   Light [periplasm] ⇌ Light [cytosol]

5. Active co2 transporter facilitator (tilacoide)
   H2O [cytosol] + 3 H+ [cytosol] + NADPH [cytosol] + Plastoquinone [thylakoid lumen] + CO2 [periplasm] → NADP+ [cytosol] + 3 H+ [thylakoid lumen] + Bicarbonate [cytosol] + Plastoquinol [thylakoid lumen]
   Genes: SGL_RS02610 and SGL_RS06280 and SGL_RS06285 and SGL_RS06290 and SGL_RS06295 and SGL_RS08920 and SGL_RS09745 and SGL_RS09755 and SGL_RS09760 and SGL_RS09990 and SGL_RS10725 and SGL_RS10730 and SGL_RS10735 and SGL_RS11490 and SGL_RS15190 and SGL_RS16595 and SGL_RS16985 and SGL_RS16990 and SGL_RS16995 and SGL_RS17000